A3M17 (sirno/niche_expansion_data): Phosphate and sulfur
Organism: an organism or community that the file does not name
7 reactions and 1 gene.
The model file names no subsystems; reactions are grouped by the subsystem or pathway that their identifiers have in BiGG, VMH, KEGG or MetaCyc, so a group may be only a fragment of its pathway.

1. FMN dependent monooxygenase  ethanesulfonate (FDMO1)
   O2 + Ethanesulfonate + Flavin mononucleotide reduced => Acetaldehyde + FMN + H+ + H2O + Sulfite  (cytosol)
   Genes: SEED_fig_6666666_289164_peg_2311

2. FmnRD dependent monooxygenase  methanesulfonate (FDMO_1)
   Methanesulfonate + O2 + Flavin mononucleotide reduced => Formaldehyde + FMN + H+ + H2O + Sulfite  (cytosol)
   Genes: SEED_fig_6666666_289164_peg_2311

3. FMN dependent monooxygenase  butanesulfonate (FDMO2_1)
   O2 + Butanesulfonate + Flavin mononucleotide reduced => Butanal + FMN + H+ + H2O + Sulfite  (cytosol)
   Genes: SEED_fig_6666666_289164_peg_2311

4. FMN dependent monooxygenase  hexanesulfonate (FDMO3_1)
   O2 + Flavin mononucleotide reduced + Hexanesulfonate => FMN + H+ + H2O + Sulfite + Hexanal  (cytosol)
   Genes: SEED_fig_6666666_289164_peg_2311

5. FMN dependent monooxygenase  taurine (FDMO4_1)
   O2 + Taurine + Flavin mononucleotide reduced => FMN + H+ + H2O + Sulfite + Aminoacetaldehyde  (cytosol)
   Genes: SEED_fig_6666666_289164_peg_2311

6. FMN dependent monooxygenase  sulfoacetate (FDMO5_1)
   O2 + Flavin mononucleotide reduced + Sulfoacetate => FMN + Glyoxylate + H+ + H2O + Sulfite  (cytosol)
   Genes: SEED_fig_6666666_289164_peg_2311

7. FMN dependent monooxygenase  isethionate (FDMO6_1)
   O2 + Flavin mononucleotide reduced + Isethionate => FMN + Glycolaldehyde + H+ + H2O + Sulfite  (cytosol)
   Genes: SEED_fig_6666666_289164_peg_2311